A KEGG organism pathway
Organism: Pukyongiella litopenaei (Prokaryotes > Bacteria > Alphaproteobacteria > Pukyongiella)
Derived from the reference map by orthology, which does not show that the pathway is active here.

Reaction sequence 1 (genes listed for only part of it):
1. Catechol => cis,cis-Muconate. Catechol + Oxygen <=> cis,cis-Muconate (R00817, EC 1.13.11.1). Catalysed by catechol 1,2-dioxygenase: C6Y53_07015.
2. cis,cis-Muconate <=> (S)-5-Oxo-2,5-dihydrofuran-2-acetate (R06989, EC 5.5.1.1). Catalysed by muconate cycloisomerase: C6Y53_07010.
3. (S)-5-Oxo-2,5-dihydrofuran-2-acetate => 2-Oxo-2,3-dihydrofuran-5-acetate. Reaction R06990. No gene is listed for this step.
4. 2-Oxo-2,3-dihydrofuran-5-acetate => 3-Oxoadipate. 2-Oxo-2,3-dihydrofuran-5-acetate + H2O <=> 3-Oxoadipate (R02991, EC 3.1.1.24). Catalysed by 3-oxoadipate enol-lactonase: C6Y53_02855, pcaD (C6Y53_10775).

Further reactions:
- 2-Hydroxymuconate semialdehyde => 2-Hydroxymuconate. 2-Hydroxymuconate semialdehyde + NAD+ + H2O <=> 2-Hydroxymuconate + NADH + H+ (R02762, EC 1.2.1.85). Catalysed by aminomuconate-semialdehyde/2-hydroxymuconate-6-semialdehyde dehydrogenase: C6Y53_10940.
- 2-Hydroxy-5-methyl-cis,cis-muconic semialdehyde => 2-Hydroxy-5-methyl-cis,cis-muconate. 2-Hydroxy-5-methyl-cis,cis-muconic semialdehyde + NAD+ + H2O <=> 2-Hydroxy-5-methyl-cis,cis-muconate + NADH + H+ (R05353, EC 1.2.1.85). Catalysed by aminomuconate-semialdehyde/2-hydroxymuconate-6-semialdehyde dehydrogenase: C6Y53_10940.
- trans-Cinnamate => cis-3-(3-Carboxyethenyl)-3,5-cyclohexadiene-1,2-diol. trans-Cinnamate + Oxygen + NADH + H+ <=> cis-3-(3-Carboxyethenyl)-3,5-cyclohexadiene-1,2-diol + NAD+ (R06783, EC 1.14.12.19). Catalysed by 3-phenylpropionate/trans-cinnamate dioxygenase ferredoxin reductase component: C6Y53_14960.
- trans-3-Hydroxycinnamate => trans-2,3-Dihydroxycinnamate. trans-3-Hydroxycinnamate + Oxygen + NADH + H+ <=> trans-2,3-Dihydroxycinnamate + H2O + NAD+ (R06787, EC 1.14.13.127). Catalysed by 3-(3-hydroxy-phenyl)propionate hydroxylase: C6Y53_03530.
- 2,3-Dihydroxy-p-cumate => 2-Hydroxy-3-carboxy-6-oxo-7-methylocta-2,4-dienoate. 2,3-Dihydroxy-p-cumate + Oxygen <=> 2-Hydroxy-3-carboxy-6-oxo-7-methylocta-2,4-dienoate (R05248, EC 1.13.11.-). Catalysed by 2,3-dihydroxy-p-cumate/2,3-dihydroxybenzoate 3,4-dioxygenase: C6Y53_10950, C6Y53_10955.
- 2-Hydroxy-3-carboxy-6-oxo-7-methylocta-2,4-dienoate => 2-Hydroxy-6-oxo-7-methylocta-2,4-dienoate. 2-Hydroxy-3-carboxy-6-oxo-7-methylocta-2,4-dienoate <=> 2-Hydroxy-6-oxo-7-methylocta-2,4-dienoate + CO2 (R05377, EC 4.1.1.-). Catalysed by HCOMODA/2-hydroxy-3-carboxy-muconic semialdehyde decarboxylase: C6Y53_10945.
- 4-Methylcatechol => 3-Methyl-cis,cis-hexadienedioate. 4-Methylcatechol + Oxygen <=> 3-Methyl-cis,cis-hexadienedioate (R05299, EC 1.13.11.1). Catalysed by catechol 1,2-dioxygenase: C6Y53_07015.
- 3-Methyl-cis,cis-hexadienedioate <=> 3-Methylmuconolactone (R09229, EC 5.5.1.1). Catalysed by muconate cycloisomerase: C6Y53_07010.
- 3,4-Dihydroxybenzoate => 3-Carboxy-cis,cis-muconate. 3,4-Dihydroxybenzoate + Oxygen <=> 3-Carboxy-cis,cis-muconate (R01631, EC 1.13.11.3). Catalysed by protocatechuate 3,4-dioxygenase, alpha subunit: pcaG (C6Y53_16015); protocatechuate 3,4-dioxygenase, beta subunit: pcaH (C6Y53_16020).
- 3-Carboxy-cis,cis-muconate => 2-Carboxy-2,5-dihydro-5-oxofuran-2-acetate. 2-Carboxy-2,5-dihydro-5-oxofuran-2-acetate <=> 3-Carboxy-cis,cis-muconate (R03307, EC 5.5.1.2). Catalysed by 3-carboxy-cis,cis-muconate cycloisomerase: C6Y53_10770.
- 2-Carboxy-2,5-dihydro-5-oxofuran-2-acetate => 2-Oxo-2,3-dihydrofuran-5-acetate. 2-Carboxy-2,5-dihydro-5-oxofuran-2-acetate <=> 2-Oxo-2,3-dihydrofuran-5-acetate + CO2 (R03470, EC 4.1.1.44). Catalysed by 4-carboxymuconolactone decarboxylase: C6Y53_05420, pcaC (C6Y53_16025).
- 4-Hydroxybenzoate => 3,4-Dihydroxybenzoate. 4-Hydroxybenzoate + Oxygen + NADPH + H+ <=> 3,4-Dihydroxybenzoate + NADP+ + H2O (R01298, EC 1.14.13.2). Catalysed by p-hydroxybenzoate 3-monooxygenase: pobA (C6Y53_16030).
- 4-Hydroxyphenylacetate => 3,4-Dihydroxyphenylacetate. 4-Hydroxyphenylacetate + Oxygen + NADH + H+ <=> 3,4-Dihydroxyphenylacetate + NAD+ + H2O (R02698, EC 1.14.14.9). Catalysed by 4-hydroxyphenylacetate 3-monooxygenase: C6Y53_07030.
- 3-(3-Hydroxyphenyl)propanoic acid => 3-(2,3-Dihydroxyphenyl)propanoate. 3-(3-Hydroxyphenyl)propanoic acid + Oxygen + NADH + H+ <=> 3-(2,3-Dihydroxyphenyl)propanoate + H2O + NAD+ (R06786, EC 1.14.13.127). Catalysed by 3-(3-hydroxy-phenyl)propionate hydroxylase: C6Y53_03530.
- Phenylpropanoate => cis-3-(Carboxy-ethyl)-3,5-cyclo-hexadiene-1,2-diol. Phenylpropanoate + Oxygen + NADH + H+ <=> cis-3-(Carboxy-ethyl)-3,5-cyclo-hexadiene-1,2-diol + NAD+ (R06782, EC 1.14.12.19). Catalysed by 3-phenylpropionate/trans-cinnamate dioxygenase ferredoxin reductase component: C6Y53_14960.
- 1-Hydroxymethylnaphthalene => 1-Naphthaldehyde. 1-Hydroxymethylnaphthalene + NAD+ <=> 1-Naphthaldehyde + NADH + H+ (R06917, EC 1.1.1.1). Catalysed by S-(hydroxymethyl)glutathione dehydrogenase / alcohol dehydrogenase: C6Y53_05690.
- (2-Naphthyl)methanol => 2-Naphthaldehyde. (2-Naphthyl)methanol + NAD+ <=> 2-Naphthaldehyde + NADH + H+ (R06927, EC 1.1.1.1). Catalysed by S-(hydroxymethyl)glutathione dehydrogenase / alcohol dehydrogenase: C6Y53_05690.

The pathway described above: Degradation of aromatic compounds - Pukyongiella litopenaei
KEGG pathway thas01220
Class: Pathway map

Microorganisms are known to be capable of degrading diverse chemical substances including man-made chemicals in the environment that are mostly aromatic compounds. This diagram illustrates combination patterns of reaction modules for biodegradation of aromatic compounds, consisting of three main types of ring dihydroxylation modules, followed by meta- or ortho-cleavage modules, together with an optional preprocessing module for converting methyl group to carboxyl group on the aromatic ring.
